Pentose and glucuronate interconversions in an organism or community that the file does not name
Subsystem of LR_RA_Cellulose (itsamit/BovineGut), a genome-scale metabolic model of an organism or community that the file does not name. It holds 23 reactions and 23 genes.
The model file names no subsystems; reactions are grouped by the subsystem or pathway that their identifiers have in BiGG, VMH, KEGG or MetaCyc, so a group may be only a fragment of its pathway.

- D-Ribulose + ATP <=> ADP + H+ + D-Ribulose5-phosphate in the c0ra. ATP:D-ribulose 5-phosphotransferase (EC 2.7.1.16, 2.7.1.47), encoded by fig|6666666.1104744.peg.3066.
- Xylose <=> D-Lyxulose in the c0ra. D xylose aldose ketose isomerase (EC 5.3.1.5), encoded by fig|6666666.1104744.peg.2309.
- D-Lyxulose + ATP <=> D-Xylulose5-phosphate + ADP + H+ in the c0ra. ATP:D-xylulose 5-phosphotransferase (EC 2.7.1.17), encoded by fig|6666666.1104744.peg.3096.
- L-ribulose-5-phosphate <=> D-Xylulose5-phosphate in the c0ra. L-ribulose-5-phosphate 4-epimerase (EC 5.1.3.4), encoded by fig|6666666.1104744.peg.3063 or fig|6666666.1104744.peg.23.
- D-Galacturonate <=> D-Tagaturonate in the c0ra. D Galacturonate aldose ketose isomerase (EC 5.3.1.12), encoded by fig|6666666.1104744.peg.2348 or fig|6666666.1104744.peg.207.
- D-Altronate + NAD <=> NADH + H+ + D-Tagaturonate in the c0ra. D-Altronate:NAD+ 3-oxidoreductase (EC 1.1.1.58), encoded by fig|6666666.1104744.peg.2350.
- D-Mannonate + NAD <=> D-Fructuronate + NADH + H+ in the c0ra. D-Mannonate:NAD+ 5-oxidoreductase (EC 1.1.1.57), encoded by fig|6666666.1104744.peg.204.
- Glucuronate <=> D-Fructuronate in the c0ra. D glucuronate aldose ketose isomerase (EC 5.3.1.12), encoded by fig|6666666.1104744.peg.207 or fig|6666666.1104744.peg.2348.
- L-Lyxitol + NADP <=> NADPH + H+ + L-Arabinose in the c0ra. L-Arabitol:NADP+ 1-oxidoreductase (EC 1.1.1.21), encoded by fig|6666666.1104744.peg.1414.
- L-Arabinose <=> L-Ribulose in the c0ra. L Arabinose aldose ketose isomerase (EC 5.3.1.4), encoded by fig|6666666.1104744.peg.3106.
- ATP + L-Ribulose <=> ADP + H+ + L-ribulose-5-phosphate in the c0ra. ATP:L-ribulose 5-phosphotransferase (EC 2.7.1.16), encoded by fig|6666666.1104744.peg.3066.
- D-Mannonate => H2O + 2-keto-3-deoxygluconate in the c0ra. D-mannonate hydro-lyase (EC 4.2.1.8), encoded by fig|6666666.1104744.peg.208.
- 2-keto-3-deoxygluconate + NAD <=> 2,5-Diketo-3-deoxy-D-gluconate + NADH + H+ in the c0ra. 2-Dehydro-3-deoxy-D-gluconate:NAD+ 5-oxidoreductase (EC 1.1.1.125, 1.1.1.127), encoded by fig|6666666.1104744.peg.2356 or fig|6666666.1104744.peg.2356.
- UTP + Glucose-1-phosphate <=> UDP-glucose + PPi in the c0ra. UTP:alpha-D-glucose-1-phosphate uridylyltransferase (EC 2.7.7.9), no gene assigned.
- UDP-glucose + H2O + 2 NAD <=> UDPglucuronate + 2 NADH + 3 H+ in the c0ra. UDP glucose NAD plus 6 oxidoreductase (EC 1.1.1.22), encoded by fig|6666666.1104744.peg.441 or fig|6666666.1104744.peg.4159.
- Xylose <=> D-Lyxulose in the c0lr. D xylose aldose ketose isomerase (EC 5.3.1.5), encoded by fig|6666666.1104740.peg.943.
- UTP + Glucose-1-phosphate <=> PPi + UDP-glucose in the c0lr. UTP:alpha-D-glucose-1-phosphate uridylyltransferase (EC 2.7.7.9), encoded by fig|6666666.1104740.peg.2029.
- UDP-glucose + H2O + 2 NAD <=> UDPglucuronate + 2 NADH + 3 H+ in the c0lr. UDP glucose NAD plus 6 oxidoreductase (EC 1.1.1.22), encoded by fig|6666666.1104740.peg.1679.
- Digalacturonate + H2O <=> 2 D-Galacturonate in the c0lr. rxn05122 (EC 3.2.1.67), encoded by fig|6666666.1104740.peg.2127.
- L-ribulose-5-phosphate <=> L-Xylulose 5-phosphate in the c0lr. L-ribulose-5-phosphate 3-epimerase (EC 5.-.-.-, 5.1.3.1, 5.1.3.22), encoded by fig|6666666.1104740.peg.7.
- L-Lyxitol + NADP <=> NADPH + H+ + L-Arabinose in the c0lr. L-Arabitol:NADP+ 1-oxidoreductase (EC 1.1.1.21), encoded by fig|6666666.1104740.peg.777.
- L-Arabinose <=> L-Ribulose in the c0lr. L Arabinose aldose ketose isomerase (EC 5.3.1.4), encoded by fig|6666666.1104740.peg.1414.
- L-Xylulose 1-phosphate <=> Glycerone-phosphate + Glycolaldehyde in the c0lr. L xylulose 1 phosphate glycolaldehyde lyase glycerone phosphate forming (EC 4.1.2.19), encoded by fig|6666666.1104740.peg.1553.

Genes: fig|6666666.1104744.peg.441, fig|6666666.1104744.peg.4159, fig|6666666.1104744.peg.3096, fig|6666666.1104744.peg.3063, fig|6666666.1104744.peg.23, fig|6666666.1104744.peg.3066, fig|6666666.1104744.peg.3106, fig|6666666.1104744.peg.2309, fig|6666666.1104744.peg.2356, fig|6666666.1104744.peg.2348, fig|6666666.1104744.peg.207, fig|6666666.1104744.peg.2350, fig|6666666.1104744.peg.204, fig|6666666.1104744.peg.1414, fig|6666666.1104744.peg.208, fig|6666666.1104740.peg.1679, fig|6666666.1104740.peg.1414, fig|6666666.1104740.peg.943, fig|6666666.1104740.peg.2029, fig|6666666.1104740.peg.2127, fig|6666666.1104740.peg.7, fig|6666666.1104740.peg.777, fig|6666666.1104740.peg.1553